fluoroacetate and fluorothreonine biosynthesis in Roseicyclus elongatus
Subsystem of Roseibacterium-elongatum (paromita98/RECONSTRUCTION-OF-GENOME-SCALE-METABOLIC-MODEL), a genome-scale metabolic model of Roseicyclus elongatus. It holds 12 reactions and 5 genes.

- Phosphate + Adenosine <-> Adenine + Ribose 1-phosphate in the cytosol. Adenosine:phosphate alpha-D-ribosyltransferase (EC 2.4.2.1), encoded by NZ_CP004372_1_1656373_1657062.
- Phosphate + Deoxyadenosine <-> Adenine + deoxyribose-1-phosphate in the cytosol. Deoxyadenosine:orthophosphate ribosyltransferase (EC 2.4.2.1), encoded by NZ_CP004372_1_1656373_1657062.
- Phosphate + Deoxyguanosine <-> Guanine + deoxyribose-1-phosphate in the cytosol. Deoxyguanosine:orthophosphate ribosyltransferase (EC 2.4.2.2, 2.4.2.4), encoded by NZ_CP004372_1_1656373_1657062 or NZ_CP004372_1_3514472_3513186.
- Phosphate + Guanosine <-> Ribose 1-phosphate + Guanine in the cytosol. guanosine:phosphate alpha-D-ribosyltransferase (EC 2.4.2.1), encoded by NZ_CP004372_1_1656373_1657062.
- Phosphate + Inosine <-> Ribose 1-phosphate + HYXN in the cytosol. inosine:phosphate alpha-D-ribosyltransferase (EC 2.4.2.1), encoded by NZ_CP004372_1_1656373_1657062.
- Phosphate + Deoxyinosine <-> HYXN + deoxyribose-1-phosphate in the cytosol. Deoxyinosine:orthophosphate ribosyltransferase (EC 2.4.2.2, 2.4.2.4), encoded by NZ_CP004372_1_1656373_1657062 or NZ_CP004372_1_3514472_3513186.
- Phosphate + Deoxyuridine <-> Uracil + deoxyribose-1-phosphate in the cytosol. deoxyuridine:orthophosphate 2-deoxy-D-ribosyltransferase (EC 2.4.2.2, 2.4.2.4), encoded by NZ_CP004372_1_1656373_1657062 or NZ_CP004372_1_3514472_3513186.
- Phosphate + Nebularine <-> Ribose 1-phosphate + Purine in the cytosol. purine-nucleoside:phosphate ribosyltransferase (EC 2.4.2.1), encoded by NZ_CP004372_1_1656373_1657062.
- Phosphate + N-Ribosylnicotinamide -> H+ + Nicotinamide + Ribose 1-phosphate in the cytosol. N-Ribosylnicotinamide:orthophosphate ribosyltransferase (EC 2.4.2.1), encoded by NZ_CP004372_1_1656373_1657062.
- Phosphate + Nicotinate D-ribonucleoside -> H+ + Ribose 1-phosphate + Niacin in the cytosol. Nicotinate D-ribonucleoside:orthophosphate ribosyltransferase (EC 2.4.2.1), encoded by NZ_CP004372_1_1656373_1657062.
- Phosphate + Xanthosine -> Ribose 1-phosphate + XAN in the cytosol. Xanthosine:orthophosphate ribosyltransferase (EC 2.4.2.1), encoded by NZ_CP004372_1_1656373_1657062.
- H2O + NAD + Fluoroacetaldehyde <-> 2 H+ + NADH + HFA in the cytosol. fluoroacetaldehyde:NAD+ oxidoreductase (EC 1.2.1.69), encoded by NZ_CP004372_1_2198519_2197092 or NZ_CP004372_1_561584_560139 or NZ_CP004372_1_776110_774680.

Genes: NZ_CP004372_1_1656373_1657062, NZ_CP004372_1_3514472_3513186, NZ_CP004372_1_2198519_2197092, NZ_CP004372_1_561584_560139, NZ_CP004372_1_776110_774680